# Arginine and proline metabolism - Thermococcus sp. P6
KEGG pathway thy00330
Organism: Thermococcus sp. P6 (Prokaryotes > Archaea > Methanobacteriota > Thermococcus)
Genes are placed on KEGG's reference pathway by orthology. The organism may not use every step.
Class: Metabolism > Amino acid metabolism

## Polyamine biosynthesis, arginine => agmatine => putrescine => spermidine (module M00133, complete in this genome)
1. L-Arginine => Agmatine. L-Arginine <=> Agmatine + CO2 (R00566, EC 4.1.1.19). Catalysed by arginine decarboxylase: A3L12_02175.
2. Agmatine => Putrescine. Agmatine + H2O <=> Putrescine + Urea (R01157, EC 3.5.3.11). Catalysed by agmatinase: A3L12_05920, A3L12_06330.
3. New starting compound: S-Adenosyl-L-methionine => S-Adenosylmethioninamine. S-Adenosyl-L-methionine + H+ <=> S-Adenosylmethioninamine + CO2 (R00178, EC 4.1.1.50). Catalysed by S-adenosylmethionine decarboxylase: A3L12_02420.
4. S-Adenosylmethioninamine + Putrescine => Spermidine. S-Adenosylmethioninamine + Putrescine <=> 5'-Methylthioadenosine + Spermidine (R01920, EC 2.5.1.16). Catalysed by spermidine synthase: A3L12_02180.

## Further reactions
L-erythro-4-Hydroxyglutamate => (4R)-4-Hydroxy-2-oxoglutarate. L-erythro-4-Hydroxyglutamate + 2-Oxoglutarate <=> (4R)-4-Hydroxy-2-oxoglutarate + L-Glutamate (R05052, EC 2.6.1.1). Catalysed by aspartate aminotransferase: A3L12_02125.

## Modules complete in this genome
Polyamine biosynthesis, arginine => agmatine => putrescine => spermidine (M00133)
